mit1002_rast_omegga.mdl (wosnat/alteromonas_curation_feb2025): Glycine, serine and threonine metabolism
Organism: an organism or community that the file does not name
10 reactions and 12 genes.
The model file names no subsystems; reactions are grouped by the subsystem or pathway that their identifiers have in BiGG, VMH, KEGG or MetaCyc, so a group may be only a fragment of its pathway.

- L-Serine => NH3 + Pyruvate in the cytosol. L-serine ammonia-lyase (EC 4.3.1.19, 4.3.1.17), encoded by 3333_gene.
- Pyruvate + L-Serine <=> L-Alanine + Hydroxypyruvate in the cytosol. L-Serine:pyruvate aminotransferase (EC 2.6.1.51), encoded by 1940_gene.
- ATP + L-Aspartate <=> ADP + 4-Phospho-L-aspartate in the cytosol. ATP:L-aspartate 4-phosphotransferase (EC 2.7.2.4), encoded by 756_gene.
- H2O + O2 + Aminoacetone => NH3 + H2O2 + 2-Oxopropanal in the cytosol. Aminoacetone:oxygen oxidoreductase(deaminating)(flavin-containing) (EC 1.4.3.4, 1.4.3.21), encoded by 2596_gene.
- NAD + 3-Phosphoglycerate <=> NADH + H+ + 3-Phosphonooxypyruvate in the cytosol. 3-Phospho-D-glycerate:NAD+ 2-oxidoreductase (EC 1.1.1.95), encoded by 2890_gene and 3054_gene.
- NAD + L-Threonine <=> NADH + H+ + L-2-Amino-acetoacetate in the cytosol. L-Threonine:NAD+ oxidoreductase (EC 1.1.1.103), encoded by 60_gene.
- NAD + Choline <=> NADH + H+ + Betaine aldehyde in the cytosol. choline dehydrogenase (EC 1.1.1.1), encoded by 2808_gene or (616_gene and 1394_gene).
- H2O + NAD + Betaine aldehyde => NADH + 2 H+ + BET in the cytosol. p-cumic alcohol:NAD+ oxidoreductase (EC 1.2.1.8), encoded by 2807_gene.
- H2O + NADP + Betaine aldehyde => NADPH + 2 H+ + BET in the cytosol. p-Cumic alcohol:NADP+ oxidoreductase (EC 1.2.1.8), encoded by 2807_gene.
- Acetyl-CoA + Glycine => CoA + L-2-Amino-acetoacetate in the cytosol. Acetyl-CoA:glycine C-acetyltransferase (EC 2.3.1.29), encoded by 59_gene.